One subsystem of SRR9206150.asm1 (Gibbons-Lab/2021_microbiome_course_data), a genome-scale metabolic model of an organism or community that the file does not name: 5 reactions and 3 genes.
The model file names no subsystems; reactions are grouped by the subsystem or pathway that their identifiers have in BiGG, VMH, KEGG or MetaCyc, so a group may be only a fragment of its pathway.

reaction | equation | compartment | EC | gene rule | PMID
Adenosine 5'-phosphosulfate reductase; | Adenosine 5'-phosphosulfate + Reduced thioredoxin -> AMP + 2 H+ + Sulfite + Oxidized thioredoxin | cytosol | 1.8.4.10 | k141_34_91 or k141_82_45 | -
FMNH2 dependent monooxygenase | Reduced FMN + O2 + Taurine -> Aminoacetaldehyde + FMN C17H19N4O9P + H2O + H+ + Sulfite | cytosol | - | - | -
Aminoacetaldehyde oxidation | Aminoacetaldehyde + H2O + NAD+ <-> Glycine + 2 H+ + NADH | cytosol | - | - | -
Metanesulfonate reductase  NADPH2 | Methanethiol + 3 H2O + 3 NADP+ <-> 4 H+ + Methanesulfonate + 3 NADPH | cytosol | 1.8.2.2 | - | -
Sulfite reductase (menaquinol) periplasmic | 2 H+ [periplasm] + 3 Menaquinol 8 [cytosol] + Sulfite [periplasm] -> 3 H2O [periplasm] + Hydrogen sulfide [periplasm] + 3 Menaquinone 8 [cytosol] | several | - | k141_20_93 | -

Subsystem: Sulfur metabolism